Pathway: Microbial metabolism in diverse environments - Paenibacillus albus (part 1 of 2)
KEGG pathway palb01120
Organism: Paenibacillus albus (Prokaryotes > Bacteria > Bacilli > Paenibacillus)
The steps and any description are KEGG's general ones. This genome's genes are matched to them by orthology.
Class: Pathway map

Pentose phosphate pathway (Pentose phosphate cycle) (module M00004, complete in this genome):
Step 1: beta-D-Glucose 6-phosphate <=> D-Glucono-1,5-lactone 6-phosphate. beta-D-Glucose 6-phosphate + NADP+ <=> D-Glucono-1,5-lactone 6-phosphate + NADPH + H+ (R02736, EC 1.1.1.363, 1.1.1.49). Catalysed by glucose-6-phosphate 1-dehydrogenase: EJC50_08475, EJC50_28300. Alternatively: beta-D-Glucose 6-phosphate + NAD+ <=> D-Glucono-1,5-lactone 6-phosphate + NADH + H+ (R10907, EC 1.1.1.363). Catalysed by glucose-6-phosphate 1-dehydrogenase: EJC50_08475, EJC50_28300.
Step 2: D-Glucono-1,5-lactone 6-phosphate <=> 6-Phospho-D-gluconate. D-Glucono-1,5-lactone 6-phosphate + H2O <=> 6-Phospho-D-gluconate (R02035, EC 3.1.1.31). Catalysed by 6-phosphogluconolactonase: EJC50_03895, EJC50_18085.
Step 3: 6-Phospho-D-gluconate <=> D-Ribulose 5-phosphate. 6-Phospho-D-gluconate + NADP+ <=> D-Ribulose 5-phosphate + CO2 + NADPH + H+ (R01528, EC 1.1.1.44). Catalysed by 6-phosphogluconate dehydrogenase: gnd (EJC50_15790), gndA (EJC50_22370). Alternatively: 6-Phospho-D-gluconate + NAD+ <=> D-Ribulose 5-phosphate + CO2 + NADH + H+ (R10221, EC 1.1.1.343). Catalysed by 6-phosphogluconate dehydrogenase: gnd, gndA.
Step 4: D-Ribulose 5-phosphate <=> D-Xylulose 5-phosphate (R01529, EC 5.1.3.1). Catalysed by ribulose-phosphate 3-epimerase: EJC50_22090.
Step 5: From the product of step 3: D-Ribulose 5-phosphate <=> D-Ribose 5-phosphate. D-Ribose 5-phosphate <=> D-Ribulose 5-phosphate (R01056, EC 5.3.1.6). Catalysed by ribose 5-phosphate isomerase A: rpiA (EJC50_17410); ribose 5-phosphate isomerase B: rpiB (EJC50_02195), rpiB (EJC50_27520).
Step 6: D-Ribose 5-phosphate + D-Xylulose 5-phosphate <=> Sedoheptulose 7-phosphate + D-Glyceraldehyde 3-phosphate. Sedoheptulose 7-phosphate + D-Glyceraldehyde 3-phosphate <=> D-Ribose 5-phosphate + D-Xylulose 5-phosphate (R01641, EC 2.2.1.1). Catalysed by transketolase: tkt (EJC50_08480), tkt (EJC50_27325).
Step 7: Sedoheptulose 7-phosphate + D-Glyceraldehyde 3-phosphate <=> D-Erythrose 4-phosphate + D-Fructose 6-phosphate (R08575, EC 2.2.1.2). Catalysed by transaldolase: fsa (EJC50_08485).
Step 8: D-Erythrose 4-phosphate + D-Xylulose 5-phosphate <=> D-Fructose 6-phosphate + D-Glyceraldehyde 3-phosphate. D-Fructose 6-phosphate + D-Glyceraldehyde 3-phosphate <=> D-Erythrose 4-phosphate + D-Xylulose 5-phosphate (R01067, EC 2.2.1.1). Catalysed by transketolase: tkt.
Step 9: D-Fructose 6-phosphate <=> alpha-D-Glucose 6-phosphate. alpha-D-Glucose 6-phosphate <=> D-Fructose 6-phosphate (R13199, EC 5.3.1.9). Catalysed by glucose-6-phosphate isomerase: EJC50_27310.
Step 10: alpha-D-Glucose 6-phosphate <=> beta-D-Glucose 6-phosphate (R02739, EC 5.3.1.9). Catalysed by glucose-6-phosphate isomerase: EJC50_27310.

Methylcitrate cycle (module M00982, complete in this genome):
Step 1: Oxaloacetate + Propanoyl-CoA <=> 2-Methylcitrate. 2-Methylcitrate + CoA <=> Propanoyl-CoA + Oxaloacetate + H2O (R00931, EC 2.3.3.5). Catalysed by 2-methylcitrate synthase: EJC50_08520, citZ (EJC50_11655).
Step 2: 2-Methylcitrate <=> 2-Methyl-trans-aconitate. Reaction R11263. No gene is listed for this step.
Step 3: 2-Methyl-trans-aconitate <=> (Z)-But-2-ene-1,2,3-tricarboxylate. Reaction R11264. No gene is listed for this step.
Alternative to steps 2-3: 2-Methylcitrate <=> (Z)-But-2-ene-1,2,3-tricarboxylate. 2-Methylcitrate <=> (Z)-But-2-ene-1,2,3-tricarboxylate + H2O (R04424, EC 4.2.1.79). Catalysed by 2-methylcitrate dehydratase: EJC50_08525.
Step 4: (Z)-But-2-ene-1,2,3-tricarboxylate <=> (2S,3R)-3-Hydroxybutane-1,2,3-tricarboxylate. (2S,3R)-3-Hydroxybutane-1,2,3-tricarboxylate <=> (Z)-But-2-ene-1,2,3-tricarboxylate + H2O (R04425, EC 4.2.1.99). Catalysed by aconitate hydratase A / 2-methylisocitrate dehydratase: acnA (EJC50_07285).
Step 5: (2S,3R)-3-Hydroxybutane-1,2,3-tricarboxylate <=> Succinate. (2S,3R)-3-Hydroxybutane-1,2,3-tricarboxylate <=> Pyruvate + Succinate (R00409, EC 4.1.3.30). Catalysed by methylisocitrate lyase: EJC50_08515.
Step 6: Succinate <=> Fumarate. Quinone + Succinate <=> Hydroquinone + Fumarate (R02164, EC 1.3.5.1). Catalysed by succinate dehydrogenase flavoprotein subunit: sdhA (EJC50_11125); succinate dehydrogenase iron-sulfur subunit: sdhB (EJC50_11130); succinate dehydrogenase cytochrome b subunit: EJC50_11120, EJC50_20245.
Step 7: Fumarate <=> (S)-Malate. (S)-Malate <=> Fumarate + H2O (R01082, EC 4.2.1.2). Catalysed by fumarate hydratase, class I: EJC50_25680; fumarate hydratase, class II: fumC (EJC50_26680).
Step 8: (S)-Malate <=> Oxaloacetate. (S)-Malate + NAD+ <=> Oxaloacetate + NADH + H+ (R00342, EC 1.1.1.37). Catalysed by malate dehydrogenase: mdh (EJC50_11665). Alternatively: (S)-Malate + Quinone <=> Oxaloacetate + Hydroquinone (R00361, EC 1.1.5.4). Catalysed by malate dehydrogenase (quinone): EJC50_17325.

Galacturonate degradation, bacteria, galacturonate => pyruvate + glyceraldehyde-3P (module M00631, complete in this genome):
Step 1: D-Galacturonate <=> D-Tagaturonate (R01983, EC 5.3.1.12). Catalysed by glucuronate isomerase: EJC50_28985.
Step 2: D-Tagaturonate <=> D-Altronate. D-Altronate + NAD+ <=> D-Tagaturonate + NADH + H+ (R02555, EC 1.1.1.58). Catalysed by tagaturonate reductase: EJC50_28980.
Step 3: D-Altronate <=> 2-Dehydro-3-deoxy-D-gluconate. D-Altronate <=> 2-Dehydro-3-deoxy-D-gluconate + H2O (R01540, EC 4.2.1.7). Catalysed by altronate dehydratase small subunit: EJC50_12000; altronate dehydratase large subunit: EJC50_12005.
Step 4: 2-Dehydro-3-deoxy-D-gluconate <=> 2-Dehydro-3-deoxy-6-phospho-D-gluconate. ATP + 2-Dehydro-3-deoxy-D-gluconate <=> ADP + 2-Dehydro-3-deoxy-6-phospho-D-gluconate (R01541, EC 2.7.1.45). Catalysed by 2-dehydro-3-deoxygluconokinase: EJC50_05455.
Step 5: 2-Dehydro-3-deoxy-6-phospho-D-gluconate <=> Pyruvate + D-Glyceraldehyde 3-phosphate. 2-Dehydro-3-deoxy-6-phospho-D-gluconate <=> D-Glyceraldehyde 3-phosphate + Pyruvate (R05605, EC 4.1.2.14). Catalysed by 2-dehydro-3-deoxyphosphogluconate aldolase / (4S)-4-hydroxy-2-oxoglutarate aldolase: EJC50_09785.

Formaldehyde assimilation, ribulose monophosphate pathway (module M00345, complete in this genome):
Step 1: D-Ribulose 5-phosphate + Formaldehyde <=> D-arabino-Hex-3-ulose 6-phosphate (R05338, EC 4.1.2.43). Catalysed by 3-hexulose-6-phosphate synthase: EJC50_17680, hxlA (EJC50_19855).
Step 2: D-arabino-Hex-3-ulose 6-phosphate <=> D-Fructose 6-phosphate (R05339, EC 5.3.1.27). Catalysed by 6-phospho-3-hexuloisomerase: hxlB (EJC50_19850).
Step 3: D-Fructose 6-phosphate <=> D-Fructose 1,6-bisphosphate. ATP + D-Fructose 6-phosphate <=> ADP + D-Fructose 1,6-bisphosphate (R00756, EC 2.7.1.11). Catalysed by 6-phosphofructokinase 1: pfkA (EJC50_11825).
Step 4: D-Fructose 1,6-bisphosphate <=> D-Glyceraldehyde 3-phosphate. D-Fructose 1,6-bisphosphate <=> Glycerone phosphate + D-Glyceraldehyde 3-phosphate (R01068, EC 4.1.2.13). Catalysed by fructose-bisphosphate aldolase, class I: EJC50_05465; fructose-bisphosphate aldolase, class II: fba (EJC50_05080).

Assimilatory sulfate reduction, sulfate => H2S (module M00176, complete in this genome):
Step 1: Sulfate <=> Adenylyl sulfate. ATP + Sulfate <=> Diphosphate + Adenylyl sulfate (R00529, EC 2.7.7.4). Catalysed by sulfate adenylyltransferase: sat (EJC50_00980).
Step 2: Adenylyl sulfate <=> 3'-Phosphoadenylyl sulfate. ATP + Adenylyl sulfate <=> ADP + 3'-Phosphoadenylyl sulfate (R00509, EC 2.7.1.25). Catalysed by adenylylsulfate kinase: cysC (EJC50_20775).
Step 3: 3'-Phosphoadenylyl sulfate <=> Sulfite. Thioredoxin + 3'-Phosphoadenylyl sulfate <=> Thioredoxin disulfide + Sulfite + Adenosine 3',5'-bisphosphate (R02021, EC 1.8.4.8). Catalysed by phosphoadenosine phosphosulfate reductase: EJC50_00985.
Step 4: Sulfite <=> Hydrogen sulfide. Hydrogen sulfide + 3 NADP+ + 3 H2O <=> Sulfite + 3 NADPH + 3 H+ (R00858, EC 1.8.1.2). Catalysed by sulfite reductase (NADPH) flavoprotein alpha-component: EJC50_17550; sulfite reductase (NADPH) hemoprotein beta-component: cysI (EJC50_17555).

Assimilatory nitrate reduction, nitrate => ammonia (module M00531, complete in this genome):
Step 1: Nitrate <=> Nitrite. Nitrite + Acceptor + H2O <=> Nitrate + Reduced acceptor (R00798, EC 1.7.99.-). Catalysed by assimilatory nitrate reductase catalytic subunit: EJC50_17220.
Step 2: Nitrite <=> Ammonia. Ammonia + 2 H2O + 6 Oxidized ferredoxin <=> Nitrite + 6 Reduced ferredoxin + 6 H+ (R00790, EC 1.7.7.1). Catalysed by ferredoxin-nitrite reductase: EJC50_01410. Alternatively: Ammonia + 3 NAD+ + 2 H2O <=> Nitrite + 3 NADH + 3 H+ (R00787, EC 1.7.1.4). Catalysed by nitrite reductase [NAD(P)H] small subunit: nirD (EJC50_17240); nitrite reductase [NAD(P)H] large subunit: EJC50_17235. Alternatively: Ammonia + 3 NADP+ + 2 H2O <=> Nitrite + 3 NADPH + 3 H+ (R00789, EC 1.7.1.4). Catalysed by nitrite reductase [NAD(P)H] small subunit: nirD; nitrite reductase [NAD(P)H] large subunit: EJC50_17235.

Phosphate acetyltransferase-acetate kinase pathway, acetyl-CoA => acetate (module M00579, complete in this genome):
Step 1: Acetyl-CoA <=> Acetyl phosphate. Acetyl-CoA + Orthophosphate <=> CoA + Acetyl phosphate (R00230, EC 2.3.1.8). Catalysed by putative phosphotransacetylase: pduL (EJC50_15565).
Step 2: Acetyl phosphate <=> Acetate. ATP + Acetate <=> ADP + Acetyl phosphate (R00315, EC 2.7.2.1). Catalysed by acetate kinase: EJC50_14700.

Reductive pentose phosphate cycle (Calvin cycle) (module M00165, partly present):
Step 1: CO2 + D-Ribulose 1,5-bisphosphate <=> 3-Phospho-D-glycerate. Reaction R00024. No gene is listed for this step.
Step 2: 3-Phospho-D-glycerate <=> 3-Phospho-D-glyceroyl phosphate. ATP + 3-Phospho-D-glycerate <=> ADP + 3-Phospho-D-glyceroyl phosphate (R01512, EC 2.7.2.3). Catalysed by phosphoglycerate kinase: EJC50_05340.
Step 3: 3-Phospho-D-glyceroyl phosphate <=> D-Glyceraldehyde 3-phosphate. D-Glyceraldehyde 3-phosphate + Orthophosphate + NAD+ <=> 3-Phospho-D-glyceroyl phosphate + NADH + H+ (R01061, EC 1.2.1.12). Catalysed by glyceraldehyde 3-phosphate dehydrogenase (phosphorylating): gap (EJC50_05335), EJC50_25350.
Step 4: D-Glyceraldehyde 3-phosphate <=> Glycerone phosphate (R01015, EC 5.3.1.1). Catalysed by triosephosphate isomerase (TIM): EJC50_05345.
Step 5: D-Glyceraldehyde 3-phosphate + Glycerone phosphate <=> D-Fructose 1,6-bisphosphate. Reaction R01068 (EJC50_05465, fba), as in step 4 of module M00345.
Step 6: D-Fructose 1,6-bisphosphate <=> D-Fructose 6-phosphate. D-Fructose 1,6-bisphosphate + H2O <=> D-Fructose 6-phosphate + Orthophosphate (R00762, EC 3.1.3.11). Catalysed by fructose-1,6-bisphosphatase II: glpX (EJC50_25975).
Step 7: D-Fructose 6-phosphate + D-Glyceraldehyde 3-phosphate <=> D-Erythrose 4-phosphate + D-Xylulose 5-phosphate. Reaction R01067 (tkt), as in step 8 of module M00004.
Step 8: D-Erythrose 4-phosphate + Glycerone phosphate <=> Sedoheptulose 1,7-bisphosphate. Sedoheptulose 1,7-bisphosphate <=> Glycerone phosphate + D-Erythrose 4-phosphate (R01829, EC 4.1.2.13). Catalysed by fructose-bisphosphate aldolase, class I: EJC50_05465; fructose-bisphosphate aldolase, class II: fba.
Step 9: From the product of step 7: D-Erythrose 4-phosphate + D-Fructose 6-phosphate <=> Sedoheptulose 7-phosphate + D-Glyceraldehyde 3-phosphate. Reaction R08575 (fsa), as in step 7 of module M00004.
Step 10: From the product of step 8: Sedoheptulose 1,7-bisphosphate <=> Sedoheptulose 7-phosphate. Reaction R01845. No gene is listed for this step.
Step 11: Sedoheptulose 7-phosphate + D-Glyceraldehyde 3-phosphate <=> D-Ribose 5-phosphate + D-Xylulose 5-phosphate. Reaction R01641 (tkt), as in step 6 of module M00004.
Step 12: D-Ribose 5-phosphate <=> D-Ribulose 5-phosphate. Reaction R01056 (rpiA, rpiB), as in step 5 of module M00004.
Step 13: From the product of step 11: D-Xylulose 5-phosphate <=> D-Ribulose 5-phosphate. Reaction R01529 (EJC50_22090), as in step 4 of module M00004.
Step 14: D-Ribulose 5-phosphate <=> D-Ribulose 1,5-bisphosphate. Reaction R01523. No gene is listed for this step.

Reductive citrate cycle (Arnon-Buchanan cycle) (module M00173, partly present):
Step 1: Acetyl-CoA <=> Pyruvate. 2 Reduced ferredoxin + Acetyl-CoA + CO2 + 2 H+ <=> 2 Oxidized ferredoxin + Pyruvate + CoA (R01196, EC 1.2.7.1, 1.2.7.11). Catalysed by pyruvate ferredoxin oxidoreductase alpha subunit: EJC50_21300; pyruvate ferredoxin oxidoreductase gamma subunit: EJC50_21305; 2-oxoglutarate/2-oxoacid ferredoxin oxidoreductase subunit alpha: EJC50_15555; 2-oxoglutarate/2-oxoacid ferredoxin oxidoreductase subunit beta: EJC50_15560.
Step 2: Pyruvate <=> Phosphoenolpyruvate. Reaction R00199 or R00206. No gene is listed for this step.
Step 3: Phosphoenolpyruvate <=> Oxaloacetate. Orthophosphate + Oxaloacetate <=> H2O + Phosphoenolpyruvate + CO2 (R00345, EC 4.1.1.31). Catalysed by phosphoenolpyruvate carboxylase: EJC50_00865.
Step 4: Oxaloacetate <=> (S)-Malate. Reaction R00342 (mdh), as in step 8 of module M00982.
Step 5: (S)-Malate <=> Fumarate. Reaction R01082 (EJC50_25680, fumC), as in step 7 of module M00982.
Step 6: Fumarate <=> Succinate. Reaction R02164 (sdhA, sdhB, EJC50_11120, EJC50_20245), as in step 6 of module M00982.
Step 7: Succinate <=> Succinyl-CoA. ATP + Succinate + CoA <=> ADP + Orthophosphate + Succinyl-CoA (R00405, EC 6.2.1.5). Catalysed by succinyl-CoA synthetase alpha subunit: sucD (EJC50_15085); succinyl-CoA synthetase beta subunit: EJC50_15080.
Step 8: Succinyl-CoA <=> 2-Oxoglutarate. 2 Reduced ferredoxin + Succinyl-CoA + CO2 + 2 H+ <=> 2 Oxidized ferredoxin + 2-Oxoglutarate + CoA (R01197, EC 1.2.7.11, 1.2.7.3). Catalysed by 2-oxoglutarate/2-oxoacid ferredoxin oxidoreductase subunit alpha: EJC50_15555; 2-oxoglutarate/2-oxoacid ferredoxin oxidoreductase subunit beta: EJC50_15560.
Step 9: 2-Oxoglutarate <=> Isocitrate. Reaction R00267. No gene is listed for this step.
Step 10: Isocitrate <=> cis-Aconitate. Isocitrate <=> cis-Aconitate + H2O (R01900, EC 4.2.1.3). Catalysed by aconitate hydratase A / 2-methylisocitrate dehydratase: acnA.
Step 11: cis-Aconitate <=> Citrate. Citrate <=> cis-Aconitate + H2O (R01325, EC 4.2.1.3). Catalysed by aconitate hydratase A / 2-methylisocitrate dehydratase: acnA.
Step 12: Citrate <=> (3S)-Citryl-CoA. Reaction R01322. No gene is listed for this step.
Step 13: (3S)-Citryl-CoA <=> Oxaloacetate + Acetyl-CoA. Reaction R00354. No gene is listed for this step.

Formaldehyde assimilation, serine pathway (module M00346, partly present):
Step 1: Glycine <=> L-Serine. 5,10-Methylenetetrahydrofolate + Glycine + H2O <=> Tetrahydrofolate + L-Serine (R00945, EC 2.1.2.1). Catalysed by glycine hydroxymethyltransferase: EJC50_02185.
Step 2: L-Serine <=> Hydroxypyruvate. Reaction R00588. No gene is listed for this step.
Step 3: Hydroxypyruvate <=> D-Glycerate. D-Glycerate + NAD+ <=> Hydroxypyruvate + NADH + H+ (R01388, EC 1.1.1.29). Catalysed by glycerate dehydrogenase: EJC50_14875.
Step 4: D-Glycerate <=> 2-Phospho-D-glycerate. D-Glycerate + ATP <=> 2-Phospho-D-glycerate + ADP (R08572, EC 2.7.1.165). Catalysed by glycerate 2-kinase: EJC50_29800.
Step 5: 2-Phospho-D-glycerate <=> Phosphoenolpyruvate. 2-Phospho-D-glycerate <=> Phosphoenolpyruvate + H2O (R00658, EC 4.2.1.11). Catalysed by enolase 1/2/3: EJC50_05355.
Step 6: Phosphoenolpyruvate <=> Oxaloacetate. Reaction R00345 (EJC50_00865), as in step 3 of module M00173.
Step 7: Oxaloacetate <=> (S)-Malate. Reaction R00342 (mdh), as in step 8 of module M00982.
Step 8: (S)-Malate <=> L-Malyl-CoA. Reaction R01256. No gene is listed for this step.
Step 9: L-Malyl-CoA <=> Glyoxylate. Reaction R00473. No gene is listed for this step.
Step 10: Glyoxylate <=> Glycine. Reaction R00588. No gene is listed for this step.

Coenzyme M biosynthesis (module M00358, partly present):
Step 1: Phosphoenolpyruvate <=> (2R)-O-Phospho-3-sulfolactate. (2R)-O-Phospho-3-sulfolactate <=> Sulfite + Phosphoenolpyruvate (R07476, EC 4.4.1.19). Catalysed by phosphosulfolactate synthase: EJC50_13865.
Step 2: (2R)-O-Phospho-3-sulfolactate <=> (2R)-3-Sulfolactate. (2R)-O-Phospho-3-sulfolactate + H2O <=> (2R)-3-Sulfolactate + Orthophosphate (R05789, EC 3.1.3.71). Catalysed by 2-phosphosulfolactate phosphatase: EJC50_13860.
Step 3: (2R)-3-Sulfolactate <=> 3-Sulfopyruvate. (2R)-3-Sulfolactate + NAD+ <=> 3-Sulfopyruvate + NADH + H+ (R07136, EC 1.1.1.37). Catalysed by malate dehydrogenase: mdh.
Step 4: 3-Sulfopyruvate <=> Sulfoacetaldehyde. Reaction R05774. No gene is listed for this step.
Step 5: Sulfoacetaldehyde <=> Coenzyme M. Reaction R09153. No gene is listed for this step.

Further reactions:
Acetyl-CoA <=> Malonyl-CoA. ATP + Acetyl-CoA + HCO3- <=> ADP + Orthophosphate + Malonyl-CoA (R00742, EC 6.4.1.2). Catalysed by acetyl-CoA carboxylase, biotin carboxylase subunit: accC (EJC50_13920); acetyl-CoA carboxylase carboxyl transferase subunit alpha: EJC50_11620; acetyl-CoA carboxylase carboxyl transferase subunit beta: EJC50_11615; acetyl-CoA carboxylase biotin carboxyl carrier protein: accB (EJC50_13915).
(S)-3-Hydroxybutanoyl-CoA <=> Acetoacetyl-CoA. (S)-3-Hydroxybutanoyl-CoA + NAD+ <=> Acetoacetyl-CoA + NADH + H+ (R01975, EC 1.1.1.35). Catalysed by 3-hydroxyacyl-CoA dehydrogenase: EJC50_07060.
Acetoacetyl-CoA <=> Acetyl-CoA. 2 Acetyl-CoA <=> CoA + Acetoacetyl-CoA (R00238, EC 2.3.1.16, 2.3.1.9). Catalysed by acetyl-CoA C-acetyltransferase: EJC50_08500, EJC50_19560; acetyl-CoA acyltransferase: EJC50_07065.
Catechol <=> 2-Hydroxymuconate semialdehyde. Catechol + Oxygen <=> 2-Hydroxymuconate semialdehyde (R00816, EC 1.13.11.2). Catalysed by catechol 2,3-dioxygenase: EJC50_00295.
4-Hydroxy-2-oxopentanoate <=> Pyruvate + Acetaldehyde. Acetaldehyde + Pyruvate <=> 4-Hydroxy-2-oxopentanoate (R00750, EC 4.1.3.39). Catalysed by 4-hydroxy 2-oxovalerate aldolase: EJC50_26675.
4-Methylcatechol <=> 2-Hydroxy-5-methyl-cis,cis-muconic semialdehyde. 4-Methylcatechol + Oxygen <=> 2-Hydroxy-5-methyl-cis,cis-muconic semialdehyde (R05295, EC 1.13.11.2). Catalysed by catechol 2,3-dioxygenase: EJC50_00295.
(R)-3-Hydroxybutanoyl-CoA <=> Crotonoyl-CoA. (R)-3-Hydroxybutanoyl-CoA <=> Crotonoyl-CoA + H2O (R03027, EC 4.2.1.55). Catalysed by 3-hydroxybutyryl-CoA dehydratase: EJC50_19550.
Oxaloacetate + Acetyl-CoA <=> Citrate. Citrate + CoA <=> Acetyl-CoA + H2O + Oxaloacetate (R00351, EC 2.3.3.5). Catalysed by 2-methylcitrate synthase: EJC50_08520, citZ.
2-Oxoglutarate <=> L-Glutamate. L-Glutamate + NADP+ + H2O <=> 2-Oxoglutarate + Ammonia + NADPH + H+ (R00248, EC 1.4.1.13, 1.4.1.4). Catalysed by glutamate dehydrogenase (NADP+): EJC50_25720; glutamate synthase (NADPH) large chain: EJC50_10325; glutamate synthase (NADPH) small chain: EJC50_21380.
5-Oxopentanoate <=> Glutarate. 5-Oxopentanoate + NAD+ + H2O <=> Glutarate + NADH + H+ (R02401, EC 1.2.1.20). Catalysed by succinate-semialdehyde dehydrogenase / glutarate-semialdehyde dehydrogenase: EJC50_20210.
trans-Cinnamate <=> cis-3-(3-Carboxyethenyl)-3,5-cyclohexadiene-1,2-diol. trans-Cinnamate + Oxygen + NADH + H+ <=> cis-3-(3-Carboxyethenyl)-3,5-cyclohexadiene-1,2-diol + NAD+ (R06783, EC 1.14.12.19). Catalysed by 3-phenylpropionate/trans-cinnamate dioxygenase ferredoxin component: EJC50_27800.
(3S)-3-Hydroxyadipyl-CoA <=> 3-Oxoadipyl-CoA. (3S)-3-Hydroxyadipyl-CoA + NAD+ <=> 3-Oxoadipyl-CoA + NADH + H+ (R06941, EC 1.1.1.157). Catalysed by 3-hydroxybutyryl-CoA dehydrogenase: EJC50_08505, EJC50_14695.
3-Oxoadipyl-CoA <=> Succinyl-CoA. Succinyl-CoA + Acetyl-CoA <=> CoA + 3-Oxoadipyl-CoA (R00829, EC 2.3.1.16). Catalysed by acetyl-CoA acyltransferase: EJC50_07065.
Acetate <=> Acetyl-CoA. ATP + Acetate + CoA <=> AMP + Diphosphate + Acetyl-CoA (R00235, EC 6.2.1.1). Catalysed by acetyl-CoA synthetase: EJC50_17030, acsA (EJC50_22300).
10-Formyltetrahydrofolate <=> 5,10-Methenyltetrahydrofolate. 5,10-Methenyltetrahydrofolate + H2O <=> 10-Formyltetrahydrofolate + H+ (R01655, EC 3.5.4.9). Catalysed by methylenetetrahydrofolate dehydrogenase (NADP+) / methenyltetrahydrofolate cyclohydrolase: EJC50_06815, folD (EJC50_13945).
5,10-Methenyltetrahydrofolate <=> 5,10-Methylenetetrahydrofolate. 5,10-Methylenetetrahydrofolate + NADP+ <=> 5,10-Methenyltetrahydrofolate + NADPH (R01220, EC 1.5.1.5). Catalysed by methylenetetrahydrofolate dehydrogenase (NADP+) / methenyltetrahydrofolate cyclohydrolase: EJC50_06815, folD.
5,10-Methylenetetrahydrofolate <=> 5-Methyltetrahydrofolate. 5-Methyltetrahydrofolate + NAD+ <=> 5,10-Methylenetetrahydrofolate + NADH + H+ (R07168, EC 1.5.1.54). Catalysed by methionine synthase / methylenetetrahydrofolate reductase (NADH): EJC50_22155.
D-Galactonate <=> 2-Dehydro-3-deoxy-D-galactonate. D-Galactonate <=> 2-Dehydro-3-deoxy-D-galactonate + H2O (R03033, EC 4.2.1.6). Catalysed by galactonate dehydratase: EJC50_08255, EJC50_26725.
L-Aspartate <=> 4-Phospho-L-aspartate. ATP + L-Aspartate <=> ADP + 4-Phospho-L-aspartate (R00480, EC 2.7.2.4). Catalysed by aspartate kinase: EJC50_13850, dapG (EJC50_15440).
4-Phospho-L-aspartate <=> L-Aspartate 4-semialdehyde. L-Aspartate 4-semialdehyde + Orthophosphate + NADP+ <=> 4-Phospho-L-aspartate + NADPH + H+ (R02291, EC 1.2.1.11). Catalysed by aspartate-semialdehyde dehydrogenase: asd (EJC50_17020).
L-Ribulose 5-phosphate <=> D-Xylulose 5-phosphate (R05850, EC 5.1.3.4). Catalysed by L-ribulose-5-phosphate 4-epimerase: araD (EJC50_25040).
3-Oxopropanoate <=> Acetyl-CoA. 3-Oxopropanoate + CoA + NAD+ <=> Acetyl-CoA + CO2 + NADH + H+ (R00705, EC 1.2.1.18, 1.2.1.27). Catalysed by malonate-semialdehyde dehydrogenase (acetylating) / methylmalonate-semialdehyde dehydrogenase: EJC50_26085.
3-Oxopropanoate <=> Acetyl-CoA. 3-Oxopropanoate + CoA + NADP+ <=> Acetyl-CoA + CO2 + NADPH + H+ (R00706, EC 1.2.1.18). Catalysed by malonate-semialdehyde dehydrogenase (acetylating) / methylmalonate-semialdehyde dehydrogenase: EJC50_26085.
Acetaldehyde <=> Acetate. Acetaldehyde + NAD+ + H2O <=> Acetate + NADH + H+ (R00710, EC 1.2.1.3). Catalysed by aldehyde dehydrogenase (NAD+): EJC50_17585.
Glycolate <=> Glyoxylate. Glycolate + Oxygen <=> Glyoxylate + Hydrogen peroxide (R00475, EC 1.1.3.15). Catalysed by glycolate dehydrogenase FAD-linked subunit: glcD (EJC50_08905); glycolate dehydrogenase iron-sulfur subunit: EJC50_08910.
Glycolate <=> Glyoxylate. Glycolate + Acceptor <=> Glyoxylate + Reduced acceptor (R00476, EC 1.1.99.14). Catalysed by glycolate dehydrogenase FAD-linked subunit: glcD; glycolate dehydrogenase iron-sulfur subunit: EJC50_08910.
Glycolate <=> Glyoxylate. Glycolate + NAD+ <=> Glyoxylate + NADH + H+ (R00717, EC 1.1.1.29). Catalysed by glycerate dehydrogenase: EJC50_14875.
Fumarate + Acetoacetate <=> 4-Fumarylacetoacetate. Acetoacetate + Fumarate <=> 4-Fumarylacetoacetate + H2O (R01364, EC 3.7.1.2). Catalysed by fumarylacetoacetase: fahA (EJC50_17040).
(S)-Malate <=> Glyoxylate. (S)-Malate + CoA <=> Acetyl-CoA + H2O + Glyoxylate (R00472, EC 2.3.3.9). Catalysed by malate synthase: EJC50_19180.
Pyruvate <=> Phosphoenolpyruvate. ATP + Pyruvate <=> ADP + Phosphoenolpyruvate (R00200, EC 2.7.1.40). Catalysed by pyruvate kinase: pyk (EJC50_07115), pyk (EJC50_11625).
Phosphonoacetaldehyde <=> Acetaldehyde. Phosphonoacetaldehyde + H2O <=> Acetaldehyde + Orthophosphate (R00747, EC 3.11.1.1). Catalysed by phosphonoacetaldehyde hydrolase: EJC50_24875.
Pyruvate <=> Acetyl-CoA. Pyruvate + CoA + NAD+ <=> Acetyl-CoA + CO2 + NADH + H+ (R00209, EC 1.2.1.104). Catalysed by pyruvate dehydrogenase E1 component subunit beta: EJC50_21410; dihydrolipoyl dehydrogenase: lpdA (EJC50_14020), lpdA (EJC50_18145), lpdA (EJC50_21400); pyruvate dehydrogenase E2 component (dihydrolipoyllysine-residue acetyltransferase): EJC50_21405.
Succinate semialdehyde <=> Succinate. Succinate semialdehyde + NAD+ + H2O <=> Succinate + NADH + H+ (R00713, EC 1.2.1.16). Catalysed by succinate-semialdehyde dehydrogenase / glutarate-semialdehyde dehydrogenase: EJC50_20210.
